One subsystem of SRR9274796.asm1 (Gibbons-Lab/2021_microbiome_course_data), a genome-scale metabolic model of an organism or community that the file does not name: 3 reactions.
The model file names no subsystems; reactions are grouped by the subsystem or pathway that their identifiers have in BiGG, VMH, KEGG or MetaCyc, so a group may be only a fragment of its pathway.

- Flavin mononucleotide reduced C17H21N4O9P + Hexanesulfonate + O2 => FMN C17H19N4O9P + H2O + H+ + Hexanal + Sulfite in the cytosol. FMN dependent monooxygenase  hexanesulfonate, no gene assigned.
- 3 H2O + Hydrogen sulfide + 3 NADP+ <=> 5 H+ + 3 NADPH + Sulfite in the cytosol. Sulfite reductase  NADPH2 (EC 1.8.1.2), no gene assigned.
- Flavin mononucleotide reduced C17H21N4O9P + O2 + Taurine => Aminoacetaldehyde C2H5NO + FMN C17H19N4O9P + H2O + H+ + Sulfite in the cytosol. FMN dependent monooxygenase  taurine, no gene assigned.

Subsystem: Phosphate and sulfur